Pyrimidine synthesis in Campylobacter jejuni subsp jejuni 51037
Subsystem of AGORA2 Campylobacter jejuni subsp jejuni 51037, a genome-scale metabolic model of Campylobacter jejuni subsp jejuni 51037, version 2.01. It holds 9 reactions and 12 genes.

1. Carbamoyl-Phosphate Synthase (Glutamine-Hydrolysing) (CBPS), EC 6.3.5.5
   2 ATP + L-glutamine + H2O + Bicarbonate -> 2 ADP + Carbamoyl phosphate + L-glutamate + 2 H+ + phosphate  (cytosol)
   Genes: 889227.3.1399_1.peg or 889227.3.490_4.peg

2. aspartate carbamoyltransferase (ASPCT), EC 2.1.3.2
   L-aspartate + Carbamoyl phosphate -> N-Carbamoyl-L-aspartate + H+ + phosphate  (cytosol)
   Genes: 889227.3.683_5.peg

3. Dihydroorotase (DHORTS), EC 3.5.2.3
   (S)-dihydroorotate + H2O <-> N-Carbamoyl-L-aspartate + H+  (cytosol)
   Genes: 889227.3.1471_6.peg

4. CTP Synthase (Glutamine) (CTPS2), EC 6.3.4.2
   ATP + L-glutamine + H2O + UTP -> ADP + CTP + L-glutamate + 2 H+ + phosphate  (cytosol)
   Genes: 889227.3.153_19.peg

5. dihydoorotic acid dehydrogenase (quinone8) (DHORD2), EC 1.3.5.2
   (S)-dihydroorotate + Ubiquinone-8 -> Orotate + Ubiquinol-8  (cytosol)
   Genes: 889227.3.745_7.peg

6. Orotidine-5-phosphate pyrophosphate phosphoribosyltransferase (OROTPT), EC 2.4.2.10
   Orotate + 5-Phospho-alpha-D-ribose 1-diphosphate -> Orotidine 5-phosphate + Diphosphate  (cytosol)
   Genes: 889227.3.991_13.peg

7. Orotidine-5-Phosphate Decarboxylase (OMPDC), EC 4.1.1.23
   H+ + Orotidine 5-phosphate -> CO2 + UMP  (cytosol)
   Genes: 889227.3.282_14.peg

8. dihydroorotic acid (menaquinone-8) (DHORD5), EC 1.3.5.2
   (S)-dihydroorotate + Menaquinone 8 -> Menaquinol 8 + Orotate  (cytosol)
   Genes: 889227.3.745_7.peg

9. yUMP synthetase (YUMPS), EC 4.2.1.70
   alpha-D-Ribose 5-phosphate + uracil <-> H2O + Pseudouridine 5-phosphate  (cytosol)
   Genes: (CJE28_RS05875 and CJE28_RS07325) or (WP_002836833.1 and unknown genes and CJE28_RS06630 and unknown gene)